Cardiolipin Biosynthesis CL(18:1(11Z)/18:1(9Z)/18:1(9Z)/18:0) (SMP0078812, PW079828)

Organism: Bos taurus
Category: Metabolic

Summary
Cardiolipin (CL) is an important component of the inner mitochondrial membrane where it constitutes about 20% of the total lipid composition. It is essential for the optimal function of numerous enzymes that are involved in mitochondrial energy metabolism. (Wikipedia) Cardiolipin biosynthesis occurs mainly in the mitochondria, but there also exists an alternative synthesis route for CDP-diacylglycerol that takes place in the endoplasmic reticulum. This second route may supplement this pathway. All membrane-localized enzymes are coloured dark green in the image. First, dihydroxyacetone phosphate (or glycerone phosphate) from glycolysis is used by the cytosolic enzyme glycerol-3-phosphate dehydrogenase [NAD(+)] to synthesize sn-glycerol 3-phosphate. Second, the mitochondrial outer membrane enzyme glycerol-3-phosphate acyltransferase esterifies an acyl-group to the sn-1 position of sn-glycerol 3-phosphate to form 1-acyl-sn-glycerol 3-phosphate (lysophosphatidic acid or LPA). Third, the enzyme 1-acyl-sn-glycerol-3-phosphate acyltransferase converts LPA into phosphatidic acid (PA or 1,2-diacyl-sn-glycerol 3-phosphate) by esterifying an acyl-group to the sn-2 position of the glycerol backbone. PA is then transferred to the inner mitochondrial membrane to continue cardiolipin synthesis. Fourth, magnesium-dependent phosphatidate cytidylyltransferase catalyzes the conversion of PA into CDP-diacylglycerol. Fifth, CDP-diacylglycerol--glycerol-3-phosphate 3-phosphatidyltransferase synthesizes phosphatidylglycerophosphate (PGP). Sixth, phosphatidylglycerophosphatase and protein-tyrosine phosphatase dephosphorylates PGP to form phosphatidylglycerol (PG). Last, cardiolipin synthase catalyzes the synthesis of cardiolipin by transferring a phosphatidyl group from a second CDP-diacylglycerol to PG. It requires a divalent metal cation cofactor.

Proteins
Glycerol-3-phosphate dehydrogenase [NAD(+)], cytoplasmic (GPD1, Q5EA88); Phosphatidate cytidylyltransferase 2 (CDS2, A0JNC1); Dihydroxyacetone phosphate acyltransferase (GNPAT, A4IF87); CDP-diacylglycerol--glycerol-3-phosphate 3-phosphatidyltransferase, mitochondrial (PGS1, Q2KJ28); CRLS1 protein (CRLS1, A5PJS7); Protein tyrosine phosphatase, mitochondrial 1 (PTPMT1, Q2NKZ7); 1-acyl-sn-glycerol-3-phosphate acyltransferase delta (AGPAT4, Q5E9R2)

Metabolites
CDP-DG(18:1(11Z)/18:1(9Z)); CDP-DG(18:1(9Z)/18:0); CL(18:1(11Z)/18:1(9Z)/18:1(9Z)/18:0); Coenzyme A; Cytidine monophosphate; Cytidine triphosphate; Dihydroxyacetone phosphate; Glycerol 3-phosphate; Hydrogen Ion; LPA(18:1(11Z)/0:0); NAD; NADH; Oleoyl-CoA; PA(18:1(11Z)/18:1(9Z)); PG(18:1(11Z)/18:1(9Z)); PGP(18:1(11Z)/18:1(9Z)); Phosphate; Pyrophosphate; Water; cis-Vaccenoyl-CoA

Reactions
1. NADH + Dihydroxyacetone phosphate + Hydrogen Ion => NAD + Glycerol 3-phosphate; catalysed by Glycerol-3-phosphate dehydrogenase [NAD(+)], cytoplasmic (GPD1)
2. Glycerol 3-phosphate + cis-Vaccenoyl-CoA => Coenzyme A + LPA(18:1(11Z)/0:0); catalysed by Dihydroxyacetone phosphate acyltransferase (GNPAT)
3. Oleoyl-CoA + LPA(18:1(11Z)/0:0) => Coenzyme A + PA(18:1(11Z)/18:1(9Z)); catalysed by 1-acyl-sn-glycerol-3-phosphate acyltransferase delta (AGPAT4)
4. Transport: PA(18:1(11Z)/18:1(9Z)) [Mitochondrial Outer Membrane] => PA(18:1(11Z)/18:1(9Z)) [Mitochondrial Inner Membrane]
5. Cytidine triphosphate + PA(18:1(11Z)/18:1(9Z)) => CDP-DG(18:1(11Z)/18:1(9Z)) + Pyrophosphate; catalysed by Phosphatidate cytidylyltransferase 2 (CDS2); EC 2.7.7.41
6. CDP-DG(18:1(11Z)/18:1(9Z)) + Glycerol 3-phosphate => Cytidine monophosphate + PGP(18:1(11Z)/18:1(9Z)); catalysed by CDP-diacylglycerol--glycerol-3-phosphate 3-phosphatidyltransferase, mitochondrial (PGS1); EC 2.7.8.5
7. PGP(18:1(11Z)/18:1(9Z)) + Water => PG(18:1(11Z)/18:1(9Z)) + Phosphate; catalysed by Protein tyrosine phosphatase, mitochondrial 1 (PTPMT1)
8. CDP-DG(18:1(9Z)/18:0) + PG(18:1(11Z)/18:1(9Z)) => Cytidine monophosphate + CL(18:1(11Z)/18:1(9Z)/18:1(9Z)/18:0); catalysed by CRLS1 protein (CRLS1)

Linked pathways
Glycolysis via Dihydroxyacetone phosphate